D-Glutamine and D-glutamate metabolism in Fructilactobacillus lindneri DSM 20690 = JCM 11027
Subsystem of Lactobacillus lindneri DSM 20690 = JCM 11027 (Tjmoutinho/Lactobacillus), a genome-scale metabolic model of Fructilactobacillus lindneri DSM 20690 = JCM 11027. It holds 3 reactions and 3 genes.
The model file names no subsystems; reactions are grouped by the subsystem or pathway that their identifiers have in BiGG, VMH, KEGG or MetaCyc, so a group may be only a fragment of its pathway.

- L-Glutamate <=> D-Glutamate in the cytosol. glutamate racemase (EC 5.1.1.3), encoded by 1122148_._6_._peg_._581 or 1122148_._6_._peg_._1196.
- ATP + D-Glutamate + UDP-N-acetylmuramoyl-L-alanine => ADP + Phosphate + H+ + UDP-N-acetylmuramoyl-L-alanyl-D-glutamate in the cytosol. UDP-N-acetylmuramoyl-L-alanine:D-glutamate ligase(ADP-forming) (EC 6.3.2.9), encoded by 1122148_._6_._peg_._1340.
- ATP + L-Alanine + UDP-MurNAc => ADP + Phosphate + H+ + UDP-N-acetylmuramoyl-L-alanine in the cytosol. UDP-N-acetylmuramate:L-alanine ligase (ADP-forming) (EC 6.3.2.8), no gene assigned.